One subsystem of 1401064.3 (emmamglass/ProbioticsAndWomensHealth), a genome-scale metabolic model of Corynebacterium tuscaniense DNF00037: 5 reactions and 9 genes.
The model file names no subsystems; reactions are grouped by the subsystem or pathway that their identifiers have in BiGG, VMH, KEGG or MetaCyc, so a group may be only a fragment of its pathway.
Gene identifiers with a prefix, such as cii:CIMIT_01150, appear to be sequence matches in KEGG and can belong to other species.

reaction | equation | compartment | EC | gene rule | PMID
Dttp:Alpha-D-Glucose-1-Phosphate Thymidylyltransferase | Glucose-1-phosphate + TTP <-> PPi + dTDPglucose | cytosol | 2.7.7.24 | cii:CIMIT_01150 or xyl:ET495_09035 | -
Dtdp-Glucose 4,6-Dehydratase | dTDPglucose -> dTDP-4-oxo-6-deoxy-D-glucose + H2O | cytosol | 4.2.1.46 | cgv:CGLAU_01025 | -
Hexokinase | D-Glucose + ATP <-> D-glucose-6-phosphate + ADP + H+ | cytosol | 2.7.1.1, 2.7.1.2 | mym:A176_000388 or cii:CIMIT_08275 | -
Myo-Inositol-1(Or 4)-Monophosphatase | Inositol 3-phosphate + H2O -> Phosphate + L-Inositol | cytosol | 3.1.3.25 | csan:E3227_07805 or jte:ASJ30_10475 or csan:E3227_08575 | -
Dtdp-4-Dehydrorhamnose Reductase | dTDP-4-oxo-L-rhamnose + NADPH + H+ <-> dTDP-rhamnose + NADP | cytosol | 1.1.1.133 | aos:AXE84_07825 | -

Subsystem: Streptomycin biosynthesis